One subsystem of Generated by homology with MetaCyc database (JunGeng/Microbiota-D3), a genome-scale metabolic model of Bacteroides fragilis YCH46: 3 reactions and 4 genes.

- dUTP + H2O → dUMP + diphosphate + H+ in the system. dUTP diphosphatase;dUTP pyrophosphohydrolase;deoxyuridine 5'-triphosphate nucleotidohydrolase;deoxyuridine triphosphatase (EC 3.6.1.23, 3.6.1.9), encoded by YP_097607.1.
- dUMP + (-)CH2H4folate → DIHYDROFOLATE-GLU-N + dTMP in the system. dTMP synthase;thymidylate synthase;5,10-methylenetetrahydrofolate:dUMP C-methyltransferase (EC 2.1.1.45), encoded by YP_101010.1.
- ATP + dTDP → ADP + dTTP in the system. dTDP kinase (EC 2.7.4.6), encoded by YP_098404.1 or YP_101236.1.

Genes: YP_097607.1, YP_098404.1, YP_101236.1, YP_101010.1

Subsystem: pyrimidine deoxyribonucleotides de novo biosynthesis II